One subsystem of blankName (SysBioChalmers/Yarrowia_Multifactor), a genome-scale metabolic model of Yarrowia lipolytica CLIB122: 22 reactions.

- 1-phosphatidyl-1D-myo-inositol [endoplasmic reticulum membrane] → 1-phosphatidyl-1D-myo-inositol [cell envelope]. 1-phosphatidyl-1D-myo-inositol transport, ER membrane-cell envelope, no gene assigned.
- 1-phosphatidyl-1D-myo-inositol [cell envelope] → 1-phosphatidyl-1D-myo-inositol [endoplasmic reticulum membrane]. 1-phosphatidyl-1D-myo-inositol transport, ER membrane-cell envelope (reversible), no gene assigned.
- phosphatidylcholine [endoplasmic reticulum membrane] → phosphatidylcholine [cell envelope]. phosphatidylcholine transport, ER membrane-cell envelope, no gene assigned.
- phosphatidylcholine [cell envelope] → phosphatidylcholine [endoplasmic reticulum membrane]. phosphatidylcholine transport, ER membrane-cell envelope (reversible), no gene assigned.
- phosphatidylethanolamine [endoplasmic reticulum membrane] → phosphatidylethanolamine [cell envelope]. phosphatidylethanolamine transport, ER membrane-cell envelope, no gene assigned.
- phosphatidylethanolamine [cell envelope] → phosphatidylethanolamine [endoplasmic reticulum membrane]. phosphatidylethanolamine transport, ER membrane-cell envelope (reversible), no gene assigned.
- phosphatidyl-L-serine [endoplasmic reticulum membrane] → phosphatidyl-L-serine [cell envelope]. phosphatidyl-L-serine transport, ER membrane-cell envelope, no gene assigned.
- phosphatidyl-L-serine [cell envelope] → phosphatidyl-L-serine [endoplasmic reticulum membrane]. phosphatidyl-L-serine transport, ER membrane-cell envelope (reversible), no gene assigned.
- lignoceric acid [cell envelope] → lignoceric acid [endoplasmic reticulum membrane]. lignoceric acid transport, cell envelope-ER membrane, no gene assigned.
- lignoceric acid [endoplasmic reticulum membrane] → lignoceric acid [cell envelope]. lignoceric acid transport, cell envelope-ER membrane (reversible), no gene assigned.
- cerotic acid [cell envelope] → cerotic acid [endoplasmic reticulum membrane]. cerotic acid transport, cell envelope-ER membrane, no gene assigned.
- cerotic acid [endoplasmic reticulum membrane] → cerotic acid [cell envelope]. cerotic acid transport, cell envelope-ER membrane (reversible), no gene assigned.
- phosphatidate [cell envelope] → phosphatidate [endoplasmic reticulum membrane]. phosphatidate transport, cell envelope-ER membrane, no gene assigned.
- phosphatidate [endoplasmic reticulum membrane] → phosphatidate [cell envelope]. phosphatidate transport, cell envelope-ER membrane (reversible), no gene assigned.
- 1-phosphatidyl-1D-myo-inositol 4-phosphate [cell envelope] → 1-phosphatidyl-1D-myo-inositol 4-phosphate [endoplasmic reticulum membrane]. 1-phosphatidyl-1D-myo-inositol 4-phosphate transport, cell envelope-ER membrane, no gene assigned.
- 1-phosphatidyl-1D-myo-inositol 4-phosphate [endoplasmic reticulum membrane] → 1-phosphatidyl-1D-myo-inositol 4-phosphate [cell envelope]. 1-phosphatidyl-1D-myo-inositol 4-phosphate transport, cell envelope-ER membrane (reversible), no gene assigned.
- 1-phosphatidyl-1D-myo-inositol 4,5-bisphosphate [cell envelope] → 1-phosphatidyl-1D-myo-inositol 4,5-bisphosphate [endoplasmic reticulum membrane]. 1-phosphatidyl-1D-myo-inositol 4,5-bisphosphate transport, cell envelope-ER membrane, no gene assigned.
- 1-phosphatidyl-1D-myo-inositol 4,5-bisphosphate [endoplasmic reticulum membrane] → 1-phosphatidyl-1D-myo-inositol 4,5-bisphosphate [cell envelope]. 1-phosphatidyl-1D-myo-inositol 4,5-bisphosphate transport, cell envelope-ER membrane (reversible), no gene assigned.
- zymosteryl palmitoleate [endoplasmic reticulum membrane] → zymosteryl palmitoleate [cell envelope]. zymosteryl palmitoleate transport, ER membrane-cell envelope, no gene assigned.
- zymosteryl palmitoleate [cell envelope] → zymosteryl palmitoleate [endoplasmic reticulum membrane]. zymosteryl palmitoleate transport, ER membrane-cell envelope (reversible), no gene assigned.
- zymosteryl oleate [endoplasmic reticulum membrane] → zymosteryl oleate [cell envelope]. zymosteryl oleate transport, ER membrane-cell envelope, no gene assigned.
- zymosteryl oleate [cell envelope] → zymosteryl oleate [endoplasmic reticulum membrane]. zymosteryl oleate transport, ER membrane-cell envelope (reversible), no gene assigned.

Subsystem: Transport, ER membrane to cell envelope